D-Amino acid metabolism - Rhizobium sp. 11515TR
KEGG pathway rhr00470
Organism: Rhizobium sp. 11515TR (Prokaryotes > Bacteria > Alphaproteobacteria > Rhizobium)
Projected from a reference pathway through KEGG orthologs, so not all of it need apply to this organism.
Class: Metabolism > Metabolism of other amino acids

## Hydroxyproline degradation, trans-4-hydroxy-L-proline => 2-oxoglutarate (module M00948, partly present)
Step 1: Hydroxyproline <=> cis-4-Hydroxy-D-proline (R03296, EC 5.1.1.8). Catalysed by 4-hydroxyproline epimerase: CKA34_30240.
Step 2: cis-4-Hydroxy-D-proline => 1-Pyrroline-4-hydroxy-2-carboxylate. Reaction R11428. No gene is listed for this step.
Step 3: 1-Pyrroline-4-hydroxy-2-carboxylate => 2,5-Dioxopentanoate. 1-Pyrroline-4-hydroxy-2-carboxylate + H2O <=> 2,5-Dioxopentanoate + Ammonia (R02280, EC 3.5.4.22). Catalysed by 1-pyrroline-4-hydroxy-2-carboxylate deaminase: CKA34_24565.
Step 4: 2,5-Dioxopentanoate => 2-Oxoglutarate. 2,5-Dioxopentanoate + NADP+ + H2O <=> 2-Oxoglutarate + NADPH + H+ (R00264, EC 1.2.1.26). Catalysed by 2,5-dioxopentanoate dehydrogenase: CKA34_18940.

## Further reactions
D-Ornithine <=> 5-Amino-2-oxopentanoic acid. D-Ornithine + 2-Oxo acid <=> 5-Amino-2-oxopentanoic acid + D-Amino acid (R02459, EC 2.6.1.21). Catalysed by D-alanine transaminase: CKA34_12140.
D-Arginine <=> 5-Guanidino-2-oxopentanoate. D-Arginine + 2-Oxo acid <=> 5-Guanidino-2-oxopentanoate + D-Amino acid (R02924, EC 2.6.1.21). Catalysed by D-alanine transaminase: CKA34_12140.
L-Alanine <=> D-Alanine (R00401, EC 5.1.1.1). Catalysed by alanine racemase: CKA34_02050, alr (CKA34_09160), alr (CKA34_23590).
D-Alanine <=> Pyruvate. D-Alanine + 2-Oxoglutarate <=> Pyruvate + D-Glutamate (R01148, EC 2.6.1.21). Catalysed by D-alanine transaminase: CKA34_12140.
D-Alanine => D-Alanyl-D-alanine. ATP + 2 D-Alanine <=> ADP + Orthophosphate + D-Alanyl-D-alanine (R01150, EC 6.3.2.4). Catalysed by D-alanine-D-alanine ligase: CKA34_14735, CKA34_18790.
D-Alanine <=> Pyruvate. D-Amino acid + Pyruvate <=> 2-Oxo acid + D-Alanine (R01344, EC 2.6.1.21). Catalysed by D-alanine transaminase: CKA34_12140.
L-Aspartate <=> D-Aspartate (R00491, EC 5.1.1.13). Catalysed by aspartate racemase: CKA34_14345.
D-Glutamine => D-Glutamate. D-Glutamine + H2O <=> D-Glutamate + Ammonia (R01579, EC 3.5.1.2). Catalysed by glutaminase: CKA34_13285; phosphoribosylformylglycinamidine synthase subunit PurQ / glutaminase: CKA34_13200.
D-Glutamate => UDP-N-acetylmuramoyl-L-alanyl-D-glutamate. ATP + UDP-N-acetylmuramoyl-L-alanine + D-Glutamate <=> ADP + Orthophosphate + UDP-N-acetylmuramoyl-L-alanyl-D-glutamate (R02783, EC 6.3.2.9). Catalysed by UDP-N-acetylmuramoylalanine--D-glutamate ligase: CKA34_14770.
L-Glutamate <=> D-Glutamate (R00260, EC 5.1.1.3). Catalysed by glutamate racemase: CKA34_13320.
D-Phenylalanine => Phenylpyruvate. D-Phenylalanine + H2O + Quinone <=> Phenylpyruvate + Ammonia + Hydroquinone (R01374, EC 1.4.5.1). Catalysed by D-amino-acid dehydrogenase: CKA34_23140, CKA34_23595, CKA34_31370.
D-Phenylalanine <=> Phenylpyruvate. D-Phenylalanine + 2-Oxoglutarate <=> Phenylpyruvate + D-Glutamate (R01582, EC 2.6.1.21). Catalysed by D-alanine transaminase: CKA34_12140.
L-Proline <=> D-Proline (R01255, EC 5.1.1.4). Catalysed by proline racemase: CKA34_28110.
LL-2,6-Diaminoheptanedioate <=> meso-2,6-Diaminoheptanedioate (R02735, EC 5.1.1.7). Catalysed by diaminopimelate epimerase: CKA34_00425.
meso-2,6-Diaminoheptanedioate => L-Lysine. meso-2,6-Diaminoheptanedioate <=> L-Lysine + CO2 (R00451, EC 4.1.1.20). Catalysed by diaminopimelate decarboxylase: lysA (CKA34_19265), CKA34_19760.
D-Lysine => 6-Amino-2-oxohexanoate. D-Lysine + 2-Oxo acid <=> 6-Amino-2-oxohexanoate + D-Amino acid (R02851, EC 2.6.1.21). Catalysed by D-alanine transaminase: CKA34_12140.

## Compounds on the reference map, across all species
Pyruvate; L-Glutamate; 2-Oxoglutarate; Oxaloacetate; Glycine; L-Alanine; L-Lysine; L-Aspartate; L-Arginine; L-Glutamine; L-Serine; L-Methionine; L-Ornithine; L-Phenylalanine; Acetaldehyde; L-Cysteine; D-Alanine; Putrescine; L-Histidine; L-Proline; Phenylpyruvate; L-Threonine; D-Glutamate; D-Aspartate; 5-Aminopentanoate; 2,5-Dioxopentanoate; D-Ornithine; N-Acetyl-L-glutamate; LL-2,6-Diaminoheptanedioate; meso-2,6-Diaminoheptanedioate; UDP-N-acetylmuramoyl-L-alanyl-D-glutamate; D-Lysine; D-Serine; D-Proline; D-Arginine; D-Cysteine; D-Glutamine; D-Threonine; D-Methionine; D-Alanyl-D-alanine; 5-Amino-2-oxopentanoic acid; Hydroxyproline; 4-Methylthio-2-oxobutanoic acid; Bacitracin; Cadaverine; D-Lombricine; 5-Oxo-D-proline; D-Phenylalanine; N-Phospho-D-lombricine; 6-Amino-2-oxohexanoate; 2-Amino-4-oxopentanoic acid; cis-4-Hydroxy-D-proline; 1-Pyrroline-2-carboxylate; 5-Guanidino-2-oxopentanoate; 5-D-Glutamyl-D-glutamyl-peptide; (2R,4S)-2,4-Diaminopentanoate; O-D-Alanyl-poly(ribitol phosphate); 1-Pyrroline-4-hydroxy-2-carboxylate; D-Alanyl-alanyl-poly(glycerolphosphate); (2R,5S)-2,5-Diaminohexanoate; N-Acetyl-D-phenylalanine; 2-Amino-5-oxohexanoate; Linatine; 2-Oxo-4-hydroxy-5-aminovalerate; Pyrrole-2-carboxylate; D-Histidine; Staphylopine; (2S)-2-Amino-4-{[(1R)-1-carboxy-2-(1H-imidazol-4-yl)ethyl]amino}butanoate; N-Acetyl-D-glutamate

## Related pathways
Glycolysis / Gluconeogenesis; Citrate cycle (TCA cycle); Alanine, aspartate and glutamate metabolism; Glycine, serine and threonine metabolism; Cysteine and methionine metabolism; Lysine biosynthesis; Lysine degradation; Arginine and proline metabolism; Histidine metabolism; Phenylalanine metabolism; Peptidoglycan biosynthesis; Pyruvate metabolism
